# Microbial metabolism in diverse environments - Streptomyces sp. HU2014
KEGG pathway sthu01120
Organism: Streptomyces sp. HU2014 (Prokaryotes > Bacteria > Actinomycetota > Streptomyces)
Projected from a reference pathway through KEGG orthologs, so not all of it need apply to this organism.
Only part of this genome's gene assignments is listed here.
Class: Pathway map

## Pentose phosphate pathway, oxidative phase, glucose-6P => ribulose-5P (module M00006, complete in this genome)
1. beta-D-Glucose 6-phosphate <=> D-Glucono-1,5-lactone 6-phosphate. beta-D-Glucose 6-phosphate + NADP+ <=> D-Glucono-1,5-lactone 6-phosphate + NADPH + H+ (R02736, EC 1.1.1.363, 1.1.1.49). Catalysed by glucose-6-phosphate 1-dehydrogenase: zwf (M1P56_07365). Alternatively: beta-D-Glucose 6-phosphate + NAD+ <=> D-Glucono-1,5-lactone 6-phosphate + NADH + H+ (R10907, EC 1.1.1.363). Catalysed by glucose-6-phosphate 1-dehydrogenase: zwf.
2. D-Glucono-1,5-lactone 6-phosphate <=> 6-Phospho-D-gluconate. D-Glucono-1,5-lactone 6-phosphate + H2O <=> 6-Phospho-D-gluconate (R02035, EC 3.1.1.31). Catalysed by 6-phosphogluconolactonase: pgl (M1P56_07355).
3. 6-Phospho-D-gluconate <=> D-Ribulose 5-phosphate. 6-Phospho-D-gluconate + NADP+ <=> D-Ribulose 5-phosphate + CO2 + NADPH + H+ (R01528, EC 1.1.1.44). Catalysed by 6-phosphogluconate dehydrogenase: gndA (M1P56_20370), gnd (M1P56_34010). Alternatively: 6-Phospho-D-gluconate + NAD+ <=> D-Ribulose 5-phosphate + CO2 + NADH + H+ (R10221, EC 1.1.1.343). Catalysed by 6-phosphogluconate dehydrogenase: gndA, gnd.

## Pentose phosphate pathway, non-oxidative phase, fructose-6P => ribose-5P (module M00007, complete in this genome)
1. D-Fructose 6-phosphate + D-Glyceraldehyde 3-phosphate <=> D-Erythrose 4-phosphate + D-Xylulose 5-phosphate (R01067, EC 2.2.1.1). Catalysed by transketolase: M1P56_15420.
2. D-Erythrose 4-phosphate + D-Fructose 6-phosphate <=> Sedoheptulose 7-phosphate + D-Glyceraldehyde 3-phosphate. Sedoheptulose 7-phosphate + D-Glyceraldehyde 3-phosphate <=> D-Erythrose 4-phosphate + D-Fructose 6-phosphate (R08575, EC 2.2.1.2). Catalysed by transaldolase: M1P56_25380, tal (M1P56_33045).
3. Sedoheptulose 7-phosphate + D-Glyceraldehyde 3-phosphate <=> D-Ribose 5-phosphate + D-Xylulose 5-phosphate (R01641, EC 2.2.1.1). Catalysed by transketolase: M1P56_15420.
4. D-Xylulose 5-phosphate <=> D-Ribulose 5-phosphate. Reaction R01529.
5. D-Ribulose 5-phosphate <=> D-Ribose 5-phosphate. D-Ribose 5-phosphate <=> D-Ribulose 5-phosphate (R01056, EC 5.3.1.6). Catalysed by ribose 5-phosphate isomerase B: M1P56_04485.

## Assimilatory sulfate reduction, sulfate => H2S (module M00176, complete in this genome)
1. Sulfate <=> Adenylyl sulfate. ATP + Sulfate <=> Diphosphate + Adenylyl sulfate (R00529, EC 2.7.7.4). Catalysed by bifunctional enzyme CysN/CysC: cysN (M1P56_25065); sulfate adenylyltransferase subunit 2: cysD (M1P56_15460), cysD (M1P56_24140), cysD (M1P56_25070).
2. Adenylyl sulfate <=> 3'-Phosphoadenylyl sulfate. ATP + Adenylyl sulfate <=> ADP + 3'-Phosphoadenylyl sulfate (R00509, EC 2.7.1.25). Catalysed by adenylylsulfate kinase: cysC (M1P56_15455), cysC (M1P56_24135); bifunctional enzyme CysN/CysC: cysN.
3. 3'-Phosphoadenylyl sulfate <=> Sulfite. Reaction R02021.
4. Sulfite <=> Hydrogen sulfide. Reaction R00858 or R00859.

## Pentose phosphate pathway (Pentose phosphate cycle) (module M00004, partly present)
1. beta-D-Glucose 6-phosphate <=> D-Glucono-1,5-lactone 6-phosphate. Reaction R02736 (zwf), as in step 1 of module M00006. Alternatively: Reaction R10907 (zwf), as in step 1 of module M00006.
2. D-Glucono-1,5-lactone 6-phosphate <=> 6-Phospho-D-gluconate. Reaction R02035 (pgl), as in step 2 of module M00006.
3. 6-Phospho-D-gluconate <=> D-Ribulose 5-phosphate. Reaction R01528 (gndA, gnd), as in step 3 of module M00006. Alternatively: Reaction R10221 (gndA, gnd), as in step 3 of module M00006.
4. D-Ribulose 5-phosphate <=> D-Xylulose 5-phosphate. Reaction R01529.
5. From the product of step 3: D-Ribulose 5-phosphate <=> D-Ribose 5-phosphate. Reaction R01056 (M1P56_04485), as in step 5 of module M00007.
6. D-Ribose 5-phosphate + D-Xylulose 5-phosphate <=> Sedoheptulose 7-phosphate + D-Glyceraldehyde 3-phosphate. Reaction R01641 (M1P56_15420), as in step 3 of module M00007.
7. Sedoheptulose 7-phosphate + D-Glyceraldehyde 3-phosphate <=> D-Erythrose 4-phosphate + D-Fructose 6-phosphate. Reaction R08575 (M1P56_25380, tal), as in step 2 of module M00007.
8. D-Erythrose 4-phosphate + D-Xylulose 5-phosphate <=> D-Fructose 6-phosphate + D-Glyceraldehyde 3-phosphate. Reaction R01067 (M1P56_15420), as in step 1 of module M00007.
9. D-Fructose 6-phosphate <=> alpha-D-Glucose 6-phosphate. alpha-D-Glucose 6-phosphate <=> D-Fructose 6-phosphate (R13199, EC 5.3.1.9). Catalysed by glucose-6-phosphate isomerase: pgi (M1P56_07350).
10. alpha-D-Glucose 6-phosphate <=> beta-D-Glucose 6-phosphate (R02739, EC 5.3.1.9). Catalysed by glucose-6-phosphate isomerase: pgi.

## Reductive pentose phosphate cycle (Calvin cycle) (module M00165, partly present)
1. CO2 + D-Ribulose 1,5-bisphosphate <=> 3-Phospho-D-glycerate. Reaction R00024.
2. 3-Phospho-D-glycerate <=> 3-Phospho-D-glyceroyl phosphate. Reaction R01512.
3. 3-Phospho-D-glyceroyl phosphate <=> D-Glyceraldehyde 3-phosphate. D-Glyceraldehyde 3-phosphate + Orthophosphate + NAD+ <=> 3-Phospho-D-glyceroyl phosphate + NADH + H+ (R01061, EC 1.2.1.12). Catalysed by glyceraldehyde 3-phosphate dehydrogenase (phosphorylating): M1P56_18940.
4. D-Glyceraldehyde 3-phosphate <=> Glycerone phosphate (R01015, EC 5.3.1.1). Catalysed by triosephosphate isomerase (TIM): tpiA (M1P56_07335).
5. D-Glyceraldehyde 3-phosphate + Glycerone phosphate <=> D-Fructose 1,6-bisphosphate. Reaction R01068.
6. D-Fructose 1,6-bisphosphate <=> D-Fructose 6-phosphate. D-Fructose 1,6-bisphosphate + H2O <=> D-Fructose 6-phosphate + Orthophosphate (R00762, EC 3.1.3.11). Catalysed by fructose-1,6-bisphosphatase II: glpX (M1P56_29195).
7. D-Fructose 6-phosphate + D-Glyceraldehyde 3-phosphate <=> D-Erythrose 4-phosphate + D-Xylulose 5-phosphate. Reaction R01067 (M1P56_15420), as in step 1 of module M00007.
8. D-Erythrose 4-phosphate + Glycerone phosphate <=> Sedoheptulose 1,7-bisphosphate. Reaction R01829.
9. From the product of step 7: D-Erythrose 4-phosphate + D-Fructose 6-phosphate <=> Sedoheptulose 7-phosphate + D-Glyceraldehyde 3-phosphate. Reaction R08575 (M1P56_25380, tal), as in step 2 of module M00007.
10. From the product of step 8: Sedoheptulose 1,7-bisphosphate <=> Sedoheptulose 7-phosphate. Reaction R01845.
11. Sedoheptulose 7-phosphate + D-Glyceraldehyde 3-phosphate <=> D-Ribose 5-phosphate + D-Xylulose 5-phosphate. Reaction R01641 (M1P56_15420), as in step 3 of module M00007.
12. D-Ribose 5-phosphate <=> D-Ribulose 5-phosphate. Reaction R01056 (M1P56_04485), as in step 5 of module M00007.
13. From the product of step 11: D-Xylulose 5-phosphate <=> D-Ribulose 5-phosphate. Reaction R01529.
14. D-Ribulose 5-phosphate <=> D-Ribulose 1,5-bisphosphate. Reaction R01523.

## Lysine degradation, bacteria, L-lysine => succinate (module M00956, partly present)
1. L-Lysine <=> Cadaverine. Reaction R00462.
2. Cadaverine <=> 5-Aminopentanal. Cadaverine + 2-Oxoglutarate <=> 5-Aminopentanal + L-Glutamate (R12214, EC 2.6.1.82). Catalysed by putrescine aminotransferase: M1P56_23235.
3. 5-Aminopentanal <=> 5-Aminopentanoate. Reaction R12215.
4. 5-Aminopentanoate <=> 5-Oxopentanoate. 5-Aminopentanoate + 2-Oxoglutarate <=> 5-Oxopentanoate + L-Glutamate (R02274, EC 2.6.1.48). Catalysed by 4-aminobutyrate aminotransferase / (S)-3-amino-2-methylpropionate transaminase / 5-aminovalerate transaminase: gabT (M1P56_26290).
5. 5-Oxopentanoate <=> Glutarate. 5-Oxopentanoate + NAD+ + H2O <=> Glutarate + NADH + H+ (R02401, EC 1.2.1.20). Catalysed by succinate-semialdehyde dehydrogenase / glutarate-semialdehyde dehydrogenase: M1P56_20130, M1P56_30410.
6. Glutarate + 2-Oxoglutarate <=> (S)-2-Hydroxyglutarate + Succinate. Reaction R12216.
7. (S)-2-Hydroxyglutarate <=> 2-Oxoglutarate. (S)-2-Hydroxyglutarate + Quinone <=> 2-Oxoglutarate + Hydroquinone (R12217, EC 1.1.5.13). Catalysed by (S)-2-hydroxyglutarate dehydrogenase: lhgO (M1P56_00305).

## C4-dicarboxylic acid cycle, NADP - malic enzyme type (module M00172, partly present)
1. Phosphoenolpyruvate <=> Oxaloacetate. Orthophosphate + Oxaloacetate <=> H2O + Phosphoenolpyruvate + CO2 (R00345, EC 4.1.1.31). Catalysed by phosphoenolpyruvate carboxylase: ppc (M1P56_02390).
2. Oxaloacetate <=> (S)-Malate. Reaction R00343.
3. (S)-Malate <=> Pyruvate + CO2. Reaction R00216.
4. Pyruvate <=> Phosphoenolpyruvate. ATP + Pyruvate + Orthophosphate <=> AMP + Phosphoenolpyruvate + Diphosphate (R00206, EC 2.7.9.1). Catalysed by pyruvate, orthophosphate dikinase: ppdK (M1P56_05180).

## Further reactions
- 3-Hydroxypropionyl-CoA <=> Propenoyl-CoA. 3-Hydroxypropionyl-CoA <=> Propenoyl-CoA + H2O (R03045, EC 4.2.1.17). Catalysed by enoyl-CoA hydratase: M1P56_27255.
- (R)-Methylmalonyl-CoA <=> Succinyl-CoA (R00833, EC 5.4.99.2). Catalysed by methylmalonyl-CoA mutase: mutA (M1P56_10840), scpA (M1P56_10845).
- Succinate <=> Fumarate. Quinone + Succinate <=> Hydroquinone + Fumarate (R02164, EC 1.3.5.1). Catalysed by succinate dehydrogenase flavoprotein subunit: sdhA (M1P56_30105).
- Crotonoyl-CoA <=> (S)-3-Hydroxybutanoyl-CoA. (S)-3-Hydroxybutanoyl-CoA <=> Crotonoyl-CoA + H2O (R03026, EC 4.2.1.17). Catalysed by enoyl-CoA hydratase: M1P56_27255.
- Acetoacetyl-CoA <=> Acetyl-CoA. 2 Acetyl-CoA <=> CoA + Acetoacetyl-CoA (R00238, EC 2.3.1.16, 2.3.1.9). Catalysed by acetyl-CoA C-acetyltransferase: M1P56_22705; acetyl-CoA acyltransferase: M1P56_21090.
- Acetyl-CoA <=> Pyruvate. 2 Reduced ferredoxin + Acetyl-CoA + CO2 + 2 H+ <=> 2 Oxidized ferredoxin + Pyruvate + CoA (R01196, EC 1.2.7.11). Catalysed by 2-oxoglutarate/2-oxoacid ferredoxin oxidoreductase subunit alpha: M1P56_00915.
- Succinate <=> Succinyl-CoA. ATP + Succinate + CoA <=> ADP + Orthophosphate + Succinyl-CoA (R00405, EC 6.2.1.5). Catalysed by succinyl-CoA synthetase alpha subunit: sucD (M1P56_30280); succinyl-CoA synthetase beta subunit: sucC (M1P56_30285).
- Succinyl-CoA <=> 2-Oxoglutarate. 2 Reduced ferredoxin + Succinyl-CoA + CO2 + 2 H+ <=> 2 Oxidized ferredoxin + 2-Oxoglutarate + CoA (R01197, EC 1.2.7.11, 1.2.7.3). Catalysed by 2-oxoglutarate/2-oxoacid ferredoxin oxidoreductase subunit alpha: M1P56_00915.
- 2-Oxoglutarate <=> Isocitrate. Isocitrate + NADP+ <=> 2-Oxoglutarate + CO2 + NADPH + H+ (R00267, EC 1.1.1.42). Catalysed by isocitrate dehydrogenase: M1P56_30240.
- Isocitrate <=> cis-Aconitate. Isocitrate <=> cis-Aconitate + H2O (R01900, EC 4.2.1.3). Catalysed by aconitate hydratase A / 2-methylisocitrate dehydratase: acnA (M1P56_24550).
- cis-Aconitate <=> Citrate. Citrate <=> cis-Aconitate + H2O (R01325, EC 4.2.1.3). Catalysed by aconitate hydratase A / 2-methylisocitrate dehydratase: acnA.
- Oxaloacetate + Acetyl-CoA <=> Citrate. Citrate + CoA <=> Acetyl-CoA + H2O + Oxaloacetate (R00351, EC 2.3.3.1). Catalysed by citrate synthase: M1P56_04055.
- Isocitrate <=> Oxalosuccinate. Isocitrate + NADP+ <=> Oxalosuccinate + NADPH + H+ (R01899, EC 1.1.1.42). Catalysed by isocitrate dehydrogenase: M1P56_30240.
- Oxalosuccinate <=> 2-Oxoglutarate. Oxalosuccinate <=> 2-Oxoglutarate + CO2 (R00268, EC 1.1.1.42). Catalysed by isocitrate dehydrogenase: M1P56_30240.
- 2-Oxoglutarate <=> L-Glutamate. L-Glutamate + NADP+ + H2O <=> 2-Oxoglutarate + Ammonia + NADPH + H+ (R00248, EC 1.4.1.13). Catalysed by glutamate synthase (NADPH) large chain: gltB (M1P56_06995).
- 2-Phospho-D-glycerate <=> Phosphoenolpyruvate. 2-Phospho-D-glycerate <=> Phosphoenolpyruvate + H2O (R00658, EC 4.2.1.11). Catalysed by enolase 1/2/3: eno (M1P56_18455).
- Phenylacetic acid <=> Phenylacetyl-CoA. ATP + Phenylacetic acid + CoA <=> AMP + Diphosphate + Phenylacetyl-CoA (R02539, EC 6.2.1.30). Catalysed by phenylacetate-CoA ligase: paaF (M1P56_11570).
- Phenylacetyl-CoA <=> 2-(1,2-Epoxy-1,2-dihydrophenyl)acetyl-CoA. Phenylacetyl-CoA + Oxygen + NADPH + H+ <=> 2-(1,2-Epoxy-1,2-dihydrophenyl)acetyl-CoA + H2O + NADP+ (R09838, EC 1.14.13.149). Catalysed by ring-1,2-phenylacetyl-CoA epoxidase subunit PaaA: paaA (M1P56_34210); ring-1,2-phenylacetyl-CoA epoxidase subunit PaaB: paaB (M1P56_34205); ring-1,2-phenylacetyl-CoA epoxidase subunit PaaC: paaC (M1P56_34200); ring-1,2-phenylacetyl-CoA epoxidase subunit PaaD: paaJ (M1P56_34195).
- 5-Carboxy-2-pentenoyl-CoA <=> (3S)-3-Hydroxyadipyl-CoA. 5-Carboxy-2-pentenoyl-CoA + H2O <=> (3S)-3-Hydroxyadipyl-CoA (R06942, EC 4.2.1.17). Catalysed by enoyl-CoA hydratase: M1P56_27255.
- 3-Oxoadipyl-CoA <=> Succinyl-CoA. Succinyl-CoA + Acetyl-CoA <=> CoA + 3-Oxoadipyl-CoA (R00829, EC 2.3.1.16). Catalysed by acetyl-CoA acyltransferase: M1P56_21090.
- Acetyl phosphate <=> Acetyl-CoA. Acetyl-CoA + Orthophosphate <=> CoA + Acetyl phosphate (R00230, EC 2.3.1.8). Catalysed by phosphate acetyltransferase: pta (M1P56_27470).
- 5,10-Methylenetetrahydrofolate <=> 5-Methyltetrahydrofolate. 5-Methyltetrahydrofolate + NAD+ <=> 5,10-Methylenetetrahydrofolate + NADH + H+ (R07168, EC 1.5.1.54). Catalysed by methylenetetrahydrofolate reductase (NADH): metF (M1P56_06635).
- (2S)-Lactyl-2-diphospho-5'-guanosine + 7,8-Didemethyl-8-hydroxy-5-deazariboflavin <=> Coenzyme F420-0. 7,8-Didemethyl-8-hydroxy-5-deazariboflavin + (2S)-Lactyl-2-diphospho-5'-guanosine <=> Coenzyme F420-0 + GMP (R09398, EC 2.7.8.28). Catalysed by LPPG:FO 2-phospho-L-lactate transferase: cofD (M1P56_02905).
- N(gamma)-Acetyldiaminobutyrate <=> Ectoine. N(gamma)-Acetyldiaminobutyrate <=> H2O + Ectoine (R06979, EC 4.2.1.108). Catalysed by L-ectoine synthase: M1P56_15980.
- 2-Dehydro-3-deoxy-6-phospho-D-gluconate <=> Pyruvate + D-Glyceraldehyde 3-phosphate. 2-Dehydro-3-deoxy-6-phospho-D-gluconate <=> D-Glyceraldehyde 3-phosphate + Pyruvate (R05605, EC 4.1.2.14). Catalysed by 2-dehydro-3-deoxyphosphogluconate aldolase / (4S)-4-hydroxy-2-oxoglutarate aldolase: eda (M1P56_05895).
- D-Fructose 6-phosphate <=> D-Fructose 1,6-bisphosphate. ATP + D-Fructose 6-phosphate <=> ADP + D-Fructose 1,6-bisphosphate (R00756, EC 2.7.1.11). Catalysed by ATP-dependent phosphofructokinase / diphosphate-dependent phosphofructokinase: M1P56_27465.
- Nitrite <=> Nitrate. Nitrite + Acceptor + H2O <=> Nitrate + Reduced acceptor (R00798, EC 1.7.99.-). Catalysed by assimilatory nitrate reductase catalytic subunit: M1P56_11815.
- (Z)-But-2-ene-1,2,3-tricarboxylate <=> (2S,3R)-3-Hydroxybutane-1,2,3-tricarboxylate. (2S,3R)-3-Hydroxybutane-1,2,3-tricarboxylate <=> (Z)-But-2-ene-1,2,3-tricarboxylate + H2O (R04425, EC 4.2.1.99). Catalysed by aconitate hydratase A / 2-methylisocitrate dehydratase: acnA.
- Acetaldehyde <=> Acetate. Acetaldehyde + NADP+ + H2O <=> Acetate + NADPH + H+ (R00711, EC 1.2.1.-). Catalysed by aldehyde dehydrogenase: M1P56_10180.
- Fumarate + Acetoacetate <=> 4-Fumarylacetoacetate. Acetoacetate + Fumarate <=> 4-Fumarylacetoacetate + H2O (R01364, EC 3.7.1.2). Catalysed by fumarylacetoacetase: fahA (M1P56_00865).
- (S)-Malate <=> Glyoxylate. (S)-Malate + CoA <=> Acetyl-CoA + H2O + Glyoxylate (R00472, EC 2.3.3.9). Catalysed by malate synthase: aceB (M1P56_13815), aceB (M1P56_23745).
- Pyruvate <=> Phosphoenolpyruvate. ATP + Pyruvate <=> ADP + Phosphoenolpyruvate (R00200, EC 2.7.1.40). Catalysed by pyruvate kinase: pyk (M1P56_07100), pyk (M1P56_27480).
- Enolpyruvoyl-2-diphospho-5'-guanosine + 7,8-Didemethyl-8-hydroxy-5-deazariboflavin <=> Dehydro coenzyme F420-0. Enolpyruvoyl-2-diphospho-5'-guanosine + 7,8-Didemethyl-8-hydroxy-5-deazariboflavin <=> GMP + Dehydro coenzyme F420-0 (R12648, EC 2.7.8.28). Catalysed by LPPG:FO 2-phospho-L-lactate transferase: cofD.
- Pyruvate <=> Acetyl-CoA. Pyruvate + CoA + NAD+ <=> Acetyl-CoA + CO2 + NADH + H+ (R00209, EC 1.2.1.104). Catalysed by pyruvate dehydrogenase E1 component: aceE (M1P56_05505), aceE (M1P56_20245); dihydrolipoyl dehydrogenase: lpdA (M1P56_06295), lpdA (M1P56_24225); pyruvate dehydrogenase E2 component (dihydrolipoyllysine-residue acetyltransferase): sucB (M1P56_06290).
- Succinate semialdehyde <=> Succinate. Succinate semialdehyde + NAD+ + H2O <=> Succinate + NADH + H+ (R00713, EC 1.2.1.16). Catalysed by succinate-semialdehyde dehydrogenase / glutarate-semialdehyde dehydrogenase: M1P56_20130, M1P56_30410.
- Succinate semialdehyde <=> Succinate. Succinate semialdehyde + NADP+ + H2O <=> Succinate + NADPH + H+ (R00714, EC 1.2.1.16, 1.2.1.79). Catalysed by succinate-semialdehyde dehydrogenase / glutarate-semialdehyde dehydrogenase: M1P56_20130, M1P56_30410.
- Oxaloacetate <=> Phosphoenolpyruvate. GTP + Oxaloacetate <=> GDP + Phosphoenolpyruvate + CO2 (R00431, EC 4.1.1.32). Catalysed by phosphoenolpyruvate carboxykinase (GTP): M1P56_29445.
- Oxaloacetate <=> Phosphoenolpyruvate. ITP + Oxaloacetate <=> IDP + Phosphoenolpyruvate + CO2 (R00726, EC 4.1.1.32). Catalysed by phosphoenolpyruvate carboxykinase (GTP): M1P56_29445.
- L-Glutamate <=> L-Glutamine. 2 L-Glutamate + NADP+ <=> L-Glutamine + 2-Oxoglutarate + NADPH + H+ (R00114, EC 1.4.1.13). Catalysed by glutamate synthase (NADPH) large chain: gltB.
- 2-Oxoglutarate <=> Succinyl-CoA. 2-Oxoglutarate + CoA + NAD+ <=> Succinyl-CoA + CO2 + NADH + H+ (R08549, EC 1.2.1.105). Catalysed by dihydrolipoyl dehydrogenase: lpdA; multifunctional 2-oxoglutarate metabolism enzyme: M1P56_28085.
- 4-Aminobutanoate <=> Succinate semialdehyde. 4-Aminobutanoate + 2-Oxoglutarate <=> Succinate semialdehyde + L-Glutamate (R01648, EC 2.6.1.19). Catalysed by 4-aminobutyrate aminotransferase / (S)-3-amino-2-methylpropionate transaminase / 5-aminovalerate transaminase: gabT.
- L-Glutamate <=> L-Glutamyl-tRNA(Glu). tRNA(Glu) + L-Glutamate + ATP <=> L-Glutamyl-tRNA(Glu) + Diphosphate + AMP (R05578, EC 6.1.1.17). Catalysed by glutamyl-tRNA synthetase: gltX (M1P56_26820).
- 5-Aminolevulinate <=> Porphobilinogen. 2 5-Aminolevulinate <=> Porphobilinogen + 2 H2O (R00036, EC 4.2.1.24). Catalysed by porphobilinogen synthase: hemB (M1P56_00480).
- Porphobilinogen <=> Hydroxymethylbilane. 4 Porphobilinogen + H2O <=> Hydroxymethylbilane + 4 Ammonia (R00084, EC 2.5.1.61). Catalysed by hydroxymethylbilane synthase: hemC (M1P56_00470).
- Uroporphyrinogen III <=> Precorrin 2. 2 S-Adenosyl-L-methionine + Uroporphyrinogen III <=> 2 S-Adenosyl-L-homocysteine + Precorrin 2 (R03194, EC 2.1.1.107). Catalysed by uroporphyrin-III C-methyltransferase / precorrin-2 dehydrogenase / sirohydrochlorin ferrochelatase: cobA (M1P56_09195).
- Precorrin 2 <=> Sirohydrochlorin. Precorrin 2 + NAD+ <=> Sirohydrochlorin + NADH + H+ (R03947, EC 1.3.1.76). Catalysed by uroporphyrin-III C-methyltransferase / precorrin-2 dehydrogenase / sirohydrochlorin ferrochelatase: cobA.
- Isocitrate <=> Glyoxylate. Isocitrate <=> Succinate + Glyoxylate (R00479, EC 4.1.3.1). Catalysed by isocitrate/methylisocitrate lyase: aceA (M1P56_13820).
- D-Fructose 6-phosphate <=> D-Fructose 1,6-bisphosphate. Diphosphate + D-Fructose 6-phosphate <=> Orthophosphate + D-Fructose 1,6-bisphosphate (R00764, EC 2.7.1.90). Catalysed by ATP-dependent phosphofructokinase / diphosphate-dependent phosphofructokinase: M1P56_27465.
- alpha-D-Glucose 6-phosphate <=> beta-D-Fructose 6-phosphate (R02740, EC 5.3.1.9). Catalysed by glucose-6-phosphate isomerase: pgi.
- Homogentisate <=> 4-Maleylacetoacetate. Homogentisate + Oxygen <=> 4-Maleylacetoacetate (R02519, EC 1.13.11.5). Catalysed by homogentisate 1,2-dioxygenase: hmgA (M1P56_08400).
- 3,4-Dihydroxybenzoate <=> 3-Carboxy-cis,cis-muconate. 3,4-Dihydroxybenzoate + Oxygen <=> 3-Carboxy-cis,cis-muconate (R01631, EC 1.13.11.3). Catalysed by protocatechuate 3,4-dioxygenase, alpha subunit: pcaG (M1P56_24340); protocatechuate 3,4-dioxygenase, beta subunit: pcaH (M1P56_24345).
- L-Aspartate 4-semialdehyde <=> (2S,4S)-4-Hydroxy-2,3,4,5-tetrahydrodipicolinate. L-Aspartate 4-semialdehyde + Pyruvate <=> (2S,4S)-4-Hydroxy-2,3,4,5-tetrahydrodipicolinate + H2O (R10147, EC 4.3.3.7). Catalysed by 4-hydroxy-tetrahydrodipicolinate synthase: dapA (M1P56_07470).
- 3-Oxopimeloyl-CoA <=> Glutaryl-CoA. 3-Oxopimeloyl-CoA + CoA <=> Glutaryl-CoA + Acetyl-CoA (R05586, EC 2.3.1.16). Catalysed by acetyl-CoA acyltransferase: M1P56_21090.
- Urate <=> 5-Hydroxyisourate. Urate + Oxygen + H2O <=> 5-Hydroxyisourate + Hydrogen peroxide (R02106, EC 1.7.3.3). Catalysed by urate oxidase: pucL (M1P56_23765).
- 5-Hydroxyisourate <=> 5-Hydroxy-2-oxo-4-ureido-2,5-dihydro-1H-imidazole-5-carboxylate. 5-Hydroxyisourate + H2O <=> 5-Hydroxy-2-oxo-4-ureido-2,5-dihydro-1H-imidazole-5-carboxylate (R06601, EC 3.5.2.17). Catalysed by 5-hydroxyisourate hydrolase: uraH (M1P56_23770).
- (S)-Allantoin <=> Allantoate. (S)-Allantoin + H2O <=> Allantoate (R02425, EC 3.5.2.5). Catalysed by allantoinase: allB (M1P56_23725).
- Allantoate <=> (S)-Ureidoglycolate + Urea. Allantoate + H2O <=> (S)-Ureidoglycolate + Urea (R02422, EC 3.5.3.4). Catalysed by allantoicase: alc (M1P56_23720).
- Ammonia <=> L-Glutamine. ATP + L-Glutamate + Ammonia <=> ADP + Orthophosphate + L-Glutamine (R00253, EC 6.3.1.2). Catalysed by glutamine synthetase: glnA (M1P56_06115), M1P56_15025.
- 1,3,7-Trimethyluric acid <=> 3,6,8-Trimethylallantoin. 1,3,7-Trimethyluric acid + Oxygen + 2 H2O <=> 3,6,8-Trimethylallantoin + CO2 + Hydrogen peroxide (R07981, EC 1.7.3.3). Catalysed by urate oxidase: pucL.
- O-Succinyl-L-homoserine + Hydrogen sulfide <=> L-Homocysteine + Succinate (R01288, EC 2.5.1.48). Catalysed by cystathionine gamma-synthase: M1P56_29520.
- Thiosulfate <=> Sulfite. Thiosulfate + Cyanide ion <=> Sulfite + Thiocyanate (R01931, EC 2.8.1.1). Catalysed by thiosulfate/3-mercaptopyruvate sulfurtransferase: M1P56_31465.
- D-Glucose 1-phosphate <=> UDP-glucose. UTP + D-Glucose 1-phosphate <=> Diphosphate + UDP-glucose (R00289, EC 2.7.7.9). Catalysed by UTP--glucose-1-phosphate uridylyltransferase: galU (M1P56_02070).
- O-Phospho-L-serine <=> L-Serine. O-Phospho-L-serine + H2O <=> L-Serine + Orthophosphate (R00582, EC 3.1.3.3). Catalysed by phosphoserine phosphatase: serB (M1P56_07800).
- Butanoyl-CoA <=> Crotonoyl-CoA. Butanoyl-CoA + NADP+ <=> Crotonoyl-CoA + NADPH + H+ (R09738, EC 1.3.1.86). Catalysed by crotonyl-CoA reductase: ccrA (M1P56_21960), ccrA (M1P56_23300).
- Pyridoxamine <=> Pyridoxal. Pyridoxamine + H2O + Oxygen <=> Pyridoxal + Ammonia + Hydrogen peroxide (R01710, EC 1.4.3.5). Catalysed by pyridoxamine 5'-phosphate oxidase: pdxH (M1P56_30640).
- Pyridoxine <=> Pyridoxal. Pyridoxine + Oxygen <=> Pyridoxal + Hydrogen peroxide (R01711, EC 1.4.3.5). Catalysed by pyridoxamine 5'-phosphate oxidase: pdxH.
- L-Homoserine <=> O-Phospho-L-homoserine. ATP + L-Homoserine <=> ADP + O-Phospho-L-homoserine (R01771, EC 2.7.1.39). Catalysed by homoserine kinase: thrB (M1P56_27780).
- O-Phospho-L-homoserine <=> L-Threonine. O-Phospho-L-homoserine + H2O <=> L-Threonine + Orthophosphate (R01466, EC 4.2.3.1). Catalysed by threonine synthase: thrC (M1P56_27785), thrC (M1P56_30955).
- N-Succinyl-LL-2,6-diaminoheptanedioate <=> LL-2,6-Diaminoheptanedioate. N-Succinyl-LL-2,6-diaminoheptanedioate + H2O <=> Succinate + LL-2,6-Diaminoheptanedioate (R02734, EC 3.5.1.18). Catalysed by succinyl-diaminopimelate desuccinylase: dapE (M1P56_28915).
- LL-2,6-Diaminoheptanedioate <=> meso-2,6-Diaminoheptanedioate (R02735, EC 5.1.1.7). Catalysed by diaminopimelate epimerase: dapF (M1P56_25815).
- meso-2,6-Diaminoheptanedioate <=> L-Lysine. meso-2,6-Diaminoheptanedioate <=> L-Lysine + CO2 (R00451, EC 4.1.1.20). Catalysed by diaminopimelate decarboxylase: M1P56_02725, M1P56_08305, M1P56_19165, M1P56_25095, lysA (M1P56_27795).
- D-Allose 6-phosphate <=> D-Allulose 6-phosphate (R09030, EC 5.3.1.6). Catalysed by ribose 5-phosphate isomerase B: M1P56_04485.
- 7-Methyl-3-oxo-6-octenoyl-CoA <=> 5-Methylhex-4-enoyl-CoA + Acetyl-CoA. 7-Methyl-3-oxo-6-octenoyl-CoA + CoA <=> 5-Methylhex-4-enoyl-CoA + Acetyl-CoA (R08091, EC 2.3.1.16). Catalysed by acetyl-CoA acyltransferase: M1P56_21090.
- (2E)-5-Methylhexa-2,4-dienoyl-CoA <=> 3-Hydroxy-5-methylhex-4-enoyl-CoA. (2E)-5-Methylhexa-2,4-dienoyl-CoA + H2O <=> 3-Hydroxy-5-methylhex-4-enoyl-CoA (R08093, EC 4.2.1.17). Catalysed by enoyl-CoA hydratase: M1P56_27255.
- 5-Methyl-3-oxo-4-hexenoyl-CoA <=> 3-Methylcrotonyl-CoA. 5-Methyl-3-oxo-4-hexenoyl-CoA + CoA <=> 3-Methylcrotonyl-CoA + Acetyl-CoA (R08095, EC 2.3.1.16). Catalysed by acetyl-CoA acyltransferase: M1P56_21090.
- 4-Hydroxyphenylglyoxylate <=> 4-Hydroxybenzaldehyde. 4-Hydroxyphenylglyoxylate <=> 4-Hydroxybenzaldehyde + CO2 (R02672, EC 4.1.1.7). Catalysed by benzoylformate decarboxylase: mdlC (M1P56_10435).
- O-Phospho-L-serine <=> 3-Phosphonooxypyruvate. O-Phospho-L-serine + 2-Oxoglutarate <=> 3-Phosphonooxypyruvate + L-Glutamate (R04173, EC 2.6.1.52). Catalysed by phosphoserine aminotransferase: serC (M1P56_30700).
- 2,3,4,5-Tetrahydrodipicolinate <=> (2S,4S)-4-Hydroxy-2,3,4,5-tetrahydrodipicolinate. 2,3,4,5-Tetrahydrodipicolinate + NAD+ + H2O <=> (2S,4S)-4-Hydroxy-2,3,4,5-tetrahydrodipicolinate + NADH + H+ (R04198, EC 1.17.1.8). Catalysed by 4-hydroxy-tetrahydrodipicolinate reductase: dapB (M1P56_26045).
- 2,3,4,5-Tetrahydrodipicolinate <=> (2S,4S)-4-Hydroxy-2,3,4,5-tetrahydrodipicolinate. 2,3,4,5-Tetrahydrodipicolinate + NADP+ + H2O <=> (2S,4S)-4-Hydroxy-2,3,4,5-tetrahydrodipicolinate + NADPH + H+ (R04199, EC 1.17.1.8). Catalysed by 4-hydroxy-tetrahydrodipicolinate reductase: dapB.
- 2,3,4,5-Tetrahydrodipicolinate <=> N-Succinyl-2-L-amino-6-oxoheptanedioate. Succinyl-CoA + 2,3,4,5-Tetrahydrodipicolinate + H2O <=> CoA + N-Succinyl-2-L-amino-6-oxoheptanedioate (R04365, EC 2.3.1.117). Catalysed by 2,3,4,5-tetrahydropyridine-2,6-dicarboxylate N-succinyltransferase: dapD (M1P56_07465).
- N-Succinyl-LL-2,6-diaminoheptanedioate <=> N-Succinyl-2-L-amino-6-oxoheptanedioate. N-Succinyl-LL-2,6-diaminoheptanedioate + 2-Oxoglutarate <=> N-Succinyl-2-L-amino-6-oxoheptanedioate + L-Glutamate (R04475, EC 2.6.1.17). Catalysed by acetylornithine/N-succinyldiaminopimelate aminotransferase: M1P56_20285.
- Benzoylacetyl-CoA <=> Benzoyl-CoA. Benzoylacetyl-CoA + CoA <=> Benzoyl-CoA + Acetyl-CoA (R05506, EC 2.3.1.16). Catalysed by acetyl-CoA acyltransferase: M1P56_21090.
- alpha-Oxo-benzeneacetic acid <=> Benzaldehyde. alpha-Oxo-benzeneacetic acid <=> Benzaldehyde + CO2 (R01764, EC 4.1.1.7). Catalysed by benzoylformate decarboxylase: mdlC.
- 3,24-Dioxocholest-4-en-26-oyl-CoA <=> 3-Oxochol-4-en-24-oyl-CoA. 3,24-Dioxocholest-4-en-26-oyl-CoA + CoA <=> 3-Oxochol-4-en-24-oyl-CoA + Propanoyl-CoA (R13467, EC 2.3.1.16). Catalysed by acetyl-CoA acyltransferase: M1P56_21090.
- 3,22-Dioxochol-4-en-24-oyl-CoA <=> 3-Oxopregnene-20-carboxyl-CoA. 3,22-Dioxochol-4-en-24-oyl-CoA + CoA <=> 3-Oxopregnene-20-carboxyl-CoA + Acetyl-CoA (R13471, EC 2.3.1.16). Catalysed by acetyl-CoA acyltransferase: M1P56_21090.
- 3-Oxo-4,17-pregnadiene-20-carboxyl-CoA <=> 17-Hydroxy-3-oxo-4-pregnene-20-carboxyl-CoA. 3-Oxo-4,17-pregnadiene-20-carboxyl-CoA + H2O <=> 17-Hydroxy-3-oxo-4-pregnene-20-carboxyl-CoA (R13473, EC 4.2.1.-). Catalysed by 3-oxo-4,17-pregnadiene-20-carboxyl-CoA hydratase beta subunit: M1P56_33250.
- 3-[(3aS,4S,5R,7aS)-5-Hydroxy-7a-methyl-1-oxooctahydro-1H-inden-4-yl]-3-oxopropanoyl-CoA <=> (3aS,4S,5R,7aS)-5-Hydroxy-7a-methyl-1-oxooctahydro-1H-indene-4-carboxyl-CoA + Acetyl-CoA. 3-[(3aS,4S,5R,7aS)-5-Hydroxy-7a-methyl-1-oxooctahydro-1H-inden-4-yl]-3-oxopropanoyl-CoA + CoA <=> (3aS,4S,5R,7aS)-5-Hydroxy-7a-methyl-1-oxooctahydro-1H-indene-4-carboxyl-CoA + Acetyl-CoA (R13479, EC 2.3.1.16). Catalysed by acetyl-CoA acyltransferase: M1P56_21090.
- (3R)-2-(2-carboxyethyl)-3-methyl-6-oxocyclohex-1-ene-1-carboxyl-CoA <=> 9-Carboxy-6-methyl-3,7-dioxononanoyl-CoA. (3R)-2-(2-carboxyethyl)-3-methyl-6-oxocyclohex-1-ene-1-carboxyl-CoA + H2O <=> 9-Carboxy-6-methyl-3,7-dioxononanoyl-CoA (R13482, EC 4.1.-.-). Catalysed by COCHEA-CoA hydrolase alpha subunit: M1P56_21055.
- 9-Carboxy-6-methyl-3,7-dioxononanoyl-CoA <=> 7-Carboxy-4-methyl-5-oxoheptanoyl-CoA. 9-Carboxy-6-methyl-3,7-dioxononanoyl-CoA + CoA <=> 7-Carboxy-4-methyl-5-oxoheptanoyl-CoA + Acetyl-CoA (R13483, EC 2.3.1.16). Catalysed by acetyl-CoA acyltransferase: M1P56_21090.

## Other genes on the map
- M1P56_21105: enoyl-CoA hydratase [K28232; EC 4.2.1.-]

## Modules complete in this genome
- Ectoine biosynthesis, aspartate => ectoine (M00033)
- Pentose phosphate pathway, oxidative phase, glucose-6P => ribulose-5P (M00006)
- Pentose phosphate pathway, non-oxidative phase, fructose-6P => ribose-5P (M00007)
- Assimilatory sulfate reduction, sulfate => H2S (M00176)
- Phosphate acetyltransferase-acetate kinase pathway, acetyl-CoA => acetate (M00579)
